Organism: Bos taurus
Category: Metabolic

## Description
A triglyceride (TG, triacylglycerol, TAG, or triacylglyceride) is an ester derived from glycerol and three fatty acids. Triglycerides are the main constituents of body fat in humans and other animals, as well as vegetable fat. They are also present in the blood to enable the bidirectional transference of adipose fat and blood glucose from the liver, and are a major component of human skin oils (Wikipedia). De novo biosynthesis of triglycerides is also known as the phosphatidic acid pathway, and it is mainly associated with the liver and adipose tissue. All membrane-localized enzymes are coloured dark green in the image. First, dihydroxyacetone phosphate (or glycerone phosphate) from glycolysis is used by the cytosolic enzyme glycerol-3-phosphate dehydrogenase [NAD(+)] to synthesize sn-glycerol 3-phosphate. Second, the mitochondrial outer membrane enzyme glycerol-3-phosphate acyltransferase esterifies an acyl-group to the sn-1 position of sn-glycerol 3-phosphate to form 1-acyl-sn-glycerol 3-phosphate (lysophosphatidic acid or LPA). The next three steps are localized to the endoplasmic reticulum membrane. The enzyme 1-acyl-sn-glycerol-3-phosphate acyltransferase converts LPA into phosphatidic acid (1,2-diacyl-sn-glycerol 3-phosphate) by esterifying an acyl-group to the sn-2 position of the glycerol backbone. Next, magnesium-dependent phosphatidate phosphatase catalyzes the conversion of phosphatidic acid into diacylglycerol. Last, the enzyme diacylglycerol O-acyltransferase synthesizes triacylglycerol from diacylglycerol and a fatty acyl-CoA.

## Proteins
Glycerol-3-phosphate dehydrogenase [NAD(+)], cytoplasmic (GPD1, Q5EA88); Dihydroxyacetone phosphate acyltransferase (GNPAT, A4IF87); Lipin 1 (LPIN1, E1BPE8); Diacylglycerol O-acyltransferase 1 (DGAT1, Q8MK44); 1-acyl-sn-glycerol-3-phosphate acyltransferase alpha (AGPAT1, Q95JH2)

## Metabolites
Anteisoheneicosanoyl-CoA; Coenzyme A; DG(a-21:0/13:0/0:0); Dihydroxyacetone phosphate; Glycerol 3-phosphate; Hydrogen Ion; Isododecanoyl-CoA; LPA(a-21:0/0:0); NAD; NADH; PA(a-21:0/13:0); Phosphate; TG(a-21:0/13:0/i-12:0); Tridecanoyl-CoA; Water

## Steps
1. NADH + Dihydroxyacetone phosphate + Hydrogen Ion => NAD + Glycerol 3-phosphate; catalyst: Glycerol-3-phosphate dehydrogenase [NAD(+)], cytoplasmic (GPD1)
2. Anteisoheneicosanoyl-CoA + Glycerol 3-phosphate => Coenzyme A + LPA(a-21:0/0:0); catalyst: Dihydroxyacetone phosphate acyltransferase (GNPAT)
3. Transport: LPA(a-21:0/0:0) [Mitochondrial Outer Membrane] => LPA(a-21:0/0:0) [Endoplasmic Reticulum Membrane]
4. Tridecanoyl-CoA + LPA(a-21:0/0:0) => Coenzyme A + PA(a-21:0/13:0); catalyst: 1-acyl-sn-glycerol-3-phosphate acyltransferase alpha (AGPAT1)
5. PA(a-21:0/13:0) + Water => DG(a-21:0/13:0/0:0) + Phosphate; catalyst: Lipin 1 (LPIN1)
6. DG(a-21:0/13:0/0:0) + Isododecanoyl-CoA => Coenzyme A + TG(a-21:0/13:0/i-12:0); catalyst: Diacylglycerol O-acyltransferase 1 (DGAT1)

## Linked pathways
Glycolysis via Dihydroxyacetone phosphate

Pathway: De Novo Triacylglycerol Biosynthesis TG(a-21:0/13:0/i-12:0) (SMP0110400, PW111443)